Biosynthesis of amino acids - Mucilaginibacter aureus
KEGG pathway maue01230
Organism: Mucilaginibacter aureus (Prokaryotes > Bacteria > Bacteroidota > Mucilaginibacter)
Genes are placed on KEGG's reference pathway by orthology. The organism may not use every step.
Only part of this genome's gene assignments is listed here.
Class: Pathway map

## Isoleucine biosynthesis, pyruvate => 2-oxobutanoate (module M00535, complete in this genome)
Step 1: Pyruvate => (R)-2-Methylmalate. Reaction R07399.
Step 2: (R)-2-Methylmalate => 2-Methylmaleate. (R)-2-Methylmalate <=> 2-Methylmaleate + H2O (R03896, EC 4.2.1.35). Catalysed by 3-isopropylmalate/(R)-2-methylmalate dehydratase small subunit: leuD (ACFGVR_23440).
Step 3: 2-Methylmaleate => D-erythro-3-Methylmalate. 2-Methylmaleate + H2O <=> D-erythro-3-Methylmalate (R03898, EC 4.2.1.35). Catalysed by 3-isopropylmalate/(R)-2-methylmalate dehydratase small subunit: leuD.
Step 4: D-erythro-3-Methylmalate => 2-Oxobutanoate. 2-Oxobutanoate + CO2 + NADH + H+ <=> D-erythro-3-Methylmalate + NAD+ (R00994, EC 1.1.1.85). Catalysed by 3-isopropylmalate dehydrogenase: leuB (ACFGVR_23450).

## Methionine biosynthesis, aspartate => homoserine => methionine (module M00017, partly present)
Step 1: L-Aspartate => 4-Phospho-L-aspartate. ATP + L-Aspartate <=> ADP + 4-Phospho-L-aspartate (R00480, EC 2.7.2.4). Catalysed by bifunctional aspartokinase / homoserine dehydrogenase 1: thrA (ACFGVR_07195).
Step 2: 4-Phospho-L-aspartate => L-Aspartate 4-semialdehyde. Reaction R02291.
Step 3: L-Aspartate 4-semialdehyde => L-Homoserine. L-Homoserine + NAD+ <=> L-Aspartate 4-semialdehyde + NADH + H+ (R01773, EC 1.1.1.3). Catalysed by bifunctional aspartokinase / homoserine dehydrogenase 1: thrA. Alternatively: L-Homoserine + NADP+ <=> L-Aspartate 4-semialdehyde + NADPH + H+ (R01775, EC 1.1.1.3). Catalysed by bifunctional aspartokinase / homoserine dehydrogenase 1: thrA.
Step 4: L-Homoserine => O-Succinyl-L-homoserine. Succinyl-CoA + L-Homoserine <=> CoA + O-Succinyl-L-homoserine (R01777, EC 2.3.1.46). Catalysed by homoserine O-acetyltransferase/O-succinyltransferase: metX (ACFGVR_17405).
Step 5: O-Succinyl-L-homoserine => L-Cystathionine. Reaction R03260.
Step 6: From the product of step 3: L-Homoserine => O-Phospho-L-homoserine. Reaction R01771.
Step 7: O-Phospho-L-homoserine => L-Cystathionine. Reaction R13363.
Step 8: L-Cystathionine => L-Homocysteine. Reaction R01286.
Step 9: L-Homocysteine => L-Methionine. 5-Methyltetrahydropteroyltri-L-glutamate + L-Homocysteine <=> Tetrahydropteroyltri-L-glutamate + L-Methionine (R04405, EC 2.1.1.14). Catalysed by 5-methyltetrahydropteroyltriglutamate--homocysteine methyltransferase: metE (ACFGVR_18365).

## Glycolysis, core module involving three-carbon compounds (module M00002, partly present)
Step 1: Glycerone phosphate <=> D-Glyceraldehyde 3-phosphate. D-Glyceraldehyde 3-phosphate <=> Glycerone phosphate (R01015, EC 5.3.1.1). Catalysed by triosephosphate isomerase (TIM): tpiA (ACFGVR_14170).
Step 2: D-Glyceraldehyde 3-phosphate <=> 3-Phospho-D-glyceroyl phosphate. D-Glyceraldehyde 3-phosphate + Orthophosphate + NAD+ <=> 3-Phospho-D-glyceroyl phosphate + NADH + H+ (R01061, EC 1.2.1.12). Catalysed by glyceraldehyde 3-phosphate dehydrogenase (phosphorylating): gap (ACFGVR_22315), gap (ACFGVR_22910).
Step 3: 3-Phospho-D-glyceroyl phosphate <=> 3-Phospho-D-glycerate. Reaction R01512.
Step 4: 3-Phospho-D-glycerate <=> 2-Phospho-D-glycerate. 2-Phospho-D-glycerate <=> 3-Phospho-D-glycerate (R01518, EC 5.4.2.11). Catalysed by 2,3-bisphosphoglycerate-dependent phosphoglycerate mutase: gpmA (ACFGVR_13095).
Step 5: 2-Phospho-D-glycerate <=> Phosphoenolpyruvate. Reaction R00658.
Step 6: Phosphoenolpyruvate => Pyruvate. ATP + Pyruvate <=> ADP + Phosphoenolpyruvate (R00200, EC 2.7.1.40). Catalysed by pyruvate kinase: pyk (ACFGVR_02490).

## Arginine biosynthesis, ornithine => arginine (module M00844, partly present)
Step 1: Carbamoyl phosphate + L-Ornithine => L-Citrulline. Reaction R01398.
Step 2: L-Citrulline + L-Aspartate => N-(L-Arginino)succinate. ATP + L-Citrulline + L-Aspartate <=> AMP + Diphosphate + N-(L-Arginino)succinate (R01954, EC 6.3.4.5). Catalysed by argininosuccinate synthase: argG (ACFGVR_14470).
Step 3: N-(L-Arginino)succinate => L-Arginine + Fumarate. N-(L-Arginino)succinate <=> Fumarate + L-Arginine (R01086, EC 4.3.2.1). Catalysed by argininosuccinate lyase: argH (ACFGVR_17160).

## Further reactions
Pyruvate => (S)-2-Acetolactate. (S)-2-Acetolactate + CO2 <=> 2 Pyruvate (R00226, EC 2.2.1.6). Catalysed by acetolactate synthase I/III small subunit: ilvN (ACFGVR_23415).
2-Oxobutanoate => (S)-2-Aceto-2-hydroxybutanoate. Pyruvate + 2-Oxobutanoate <=> (S)-2-Aceto-2-hydroxybutanoate + CO2 (R08648, EC 2.2.1.6). Catalysed by acetolactate synthase I/III small subunit: ilvN.
(2S,4S)-4-Hydroxy-2,3,4,5-tetrahydrodipicolinate => 2,3,4,5-Tetrahydrodipicolinate. 2,3,4,5-Tetrahydrodipicolinate + NAD+ + H2O <=> (2S,4S)-4-Hydroxy-2,3,4,5-tetrahydrodipicolinate + NADH + H+ (R04198, EC 1.17.1.8). Catalysed by 4-hydroxy-tetrahydrodipicolinate reductase: dapB (ACFGVR_10690).
(2S,4S)-4-Hydroxy-2,3,4,5-tetrahydrodipicolinate => 2,3,4,5-Tetrahydrodipicolinate. 2,3,4,5-Tetrahydrodipicolinate + NADP+ + H2O <=> (2S,4S)-4-Hydroxy-2,3,4,5-tetrahydrodipicolinate + NADPH + H+ (R04199, EC 1.17.1.8). Catalysed by 4-hydroxy-tetrahydrodipicolinate reductase: dapB.
LL-2,6-Diaminoheptanedioate <=> meso-2,6-Diaminoheptanedioate (R02735, EC 5.1.1.7). Catalysed by diaminopimelate epimerase: dapF (ACFGVR_09170).
N-Acetyl-L-glutamate => N-Acetyl-L-glutamate 5-phosphate. ATP + N-Acetyl-L-glutamate <=> ADP + N-Acetyl-L-glutamate 5-phosphate (R02649, EC 2.7.2.8). Catalysed by acetylglutamate kinase: argB (ACFGVR_14410).
N-Acetyl-L-glutamate 5-phosphate => N-Acetyl-L-glutamate 5-semialdehyde. N-Acetyl-L-glutamate 5-semialdehyde + Orthophosphate + NADP+ <=> N-Acetyl-L-glutamate 5-phosphate + NADPH + H+ (R03443, EC 1.2.1.38). Catalysed by N-acetyl-gamma-glutamyl-phosphate reductase: argC (ACFGVR_14460).
2-Dehydro-3-deoxy-D-arabino-heptonate 7-phosphate => 3-Dehydroquinate. 2-Dehydro-3-deoxy-D-arabino-heptonate 7-phosphate <=> 3-Dehydroquinate + Orthophosphate (R03083, EC 4.2.3.4). Catalysed by 3-dehydroquinate synthase: aroB (ACFGVR_21010).
3-Dehydroquinate => 3-Dehydroshikimate. 3-Dehydroquinate <=> 3-Dehydroshikimate + H2O (R03084, EC 4.2.1.10). Catalysed by 3-dehydroquinate dehydratase II: aroQ (ACFGVR_19400).
L-Methionine => S-Adenosyl-L-methionine. Orthophosphate + Diphosphate + S-Adenosyl-L-methionine <=> ATP + L-Methionine + H2O (R00177, EC 2.5.1.6). Catalysed by S-adenosylmethionine synthetase: metK (ACFGVR_05720).
D-Ribulose 5-phosphate <=> D-Ribose 5-phosphate. D-Ribose 5-phosphate <=> D-Ribulose 5-phosphate (R01056, EC 5.3.1.6). Catalysed by ribose 5-phosphate isomerase A: rpiA (ACFGVR_17185).
D-Fructose 6-phosphate <=> D-Fructose 1,6-bisphosphate. ATP + D-Fructose 6-phosphate <=> ADP + D-Fructose 1,6-bisphosphate (R00756, EC 2.7.1.11). Catalysed by 6-phosphofructokinase 1: pfkA (ACFGVR_05975), pfkA (ACFGVR_22325).
L-Glutamate => L-Glutamyl 5-phosphate. ATP + L-Glutamate <=> ADP + L-Glutamyl 5-phosphate (R00239, EC 2.7.2.11). Catalysed by glutamate 5-kinase: proB (ACFGVR_18830).
3-Phosphonooxypyruvate <=> O-Phospho-L-serine. O-Phospho-L-serine + 2-Oxoglutarate <=> 3-Phosphonooxypyruvate + L-Glutamate (R04173, EC 2.6.1.52). Catalysed by phosphoserine aminotransferase: serC (ACFGVR_19050).
Phenylpyruvate => L-Phenylalanine. L-Phenylalanine + 2-Oxoglutarate <=> Phenylpyruvate + L-Glutamate (R00694, EC 2.6.1.9). Catalysed by histidinol-phosphate aminotransferase: hisC (ACFGVR_18435).
3-(4-Hydroxyphenyl)pyruvate => L-Tyrosine. L-Tyrosine + 2-Oxoglutarate <=> 3-(4-Hydroxyphenyl)pyruvate + L-Glutamate (R00734, EC 2.6.1.9). Catalysed by histidinol-phosphate aminotransferase: hisC.
L-Serine + L-Homocysteine => L-Cystathionine. L-Serine + L-Homocysteine <=> L-Cystathionine + H2O (R01290, EC 4.2.1.22). Catalysed by cystathionine beta-synthase: ACFGVR_21595.
D-erythro-1-(Imidazol-4-yl)glycerol 3-phosphate => 3-(Imidazol-4-yl)-2-oxopropyl phosphate. D-erythro-1-(Imidazol-4-yl)glycerol 3-phosphate <=> 3-(Imidazol-4-yl)-2-oxopropyl phosphate + H2O (R03457, EC 4.2.1.19). Catalysed by imidazoleglycerol-phosphate dehydratase / histidinol-phosphatase: hisB (ACFGVR_18430).
3-(Imidazol-4-yl)-2-oxopropyl phosphate => L-Histidinol phosphate. L-Histidinol phosphate + 2-Oxoglutarate <=> 3-(Imidazol-4-yl)-2-oxopropyl phosphate + L-Glutamate (R03243, EC 2.6.1.9). Catalysed by histidinol-phosphate aminotransferase: hisC.
L-Histidinol phosphate => L-Histidinol. L-Histidinol phosphate + H2O <=> L-Histidinol + Orthophosphate (R03013, EC 3.1.3.15). Catalysed by imidazoleglycerol-phosphate dehydratase / histidinol-phosphatase: hisB.
alpha-Isopropylmalate => (2R,3S)-3-Isopropylmalate. (2R,3S)-3-Isopropylmalate <=> alpha-Isopropylmalate (R10170, EC 4.2.1.33). Catalysed by 3-isopropylmalate/(R)-2-methylmalate dehydratase small subunit: leuD.
(2R,3S)-3-Isopropylmalate => 4-Methyl-2-oxopentanoate. (2R,3S)-3-Isopropylmalate + NAD+ <=> 4-Methyl-2-oxopentanoate + CO2 + NADH + H+ (R10052, EC 1.1.1.85). Catalysed by 3-isopropylmalate dehydrogenase: leuB.
L-Glutamine => L-Glutamate. 2 L-Glutamate + NADP+ <=> L-Glutamine + 2-Oxoglutarate + NADPH + H+ (R00114, EC 1.4.1.13). Catalysed by glutamate synthase (NADPH) large chain: gltB (ACFGVR_17470).
L-Histidinol => L-Histidine. L-Histidinol + 2 NAD+ + H2O <=> L-Histidine + 2 NADH + 2 H+ (R01158, EC 1.1.1.23). Catalysed by histidinol dehydrogenase: hisD (ACFGVR_18445).

## Modules complete in this genome
Histidine biosynthesis, PRPP => histidine (M00026)
Pentose phosphate pathway, non-oxidative phase, fructose-6P => ribose-5P (M00007)
Isoleucine biosynthesis, pyruvate => 2-oxobutanoate (M00535)
